One subsystem of AGORA2 Acinetobacter baumannii OIFC338, a genome-scale metabolic model of Acinetobacter baumannii OIFC338, version 2.01: 3 reactions and 1 gene.

1. Myo-Inositol 1-Phosphatase, EC 3.1.3.25
   H2O + 1D-myo-inositol 1-phosphate(2-) => myo-inositol + phosphate  (cytosol)
   Genes: ACIN7338_RS06660

2. Myo-Inositol 3-Phosphatase, EC 3.1.3.25
   H2O + 1D-myo-inositol 3-phosphate(2-) => myo-inositol + phosphate  (cytosol)
   Genes: ACIN7338_RS06660

3. Myo-Inositol 4-Phosphatase, EC 3.1.3.25
   H2O + 1D-myo-inositol 4-phosphate(2-) => myo-inositol + phosphate  (cytosol)
   Genes: ACIN7338_RS06660

Subsystem: Inositol phosphate metabolism